Nicotinate and nicotinamide metabolism in an organism or community that the file does not name
Subsystem of model_bp3 (SystemsBioinformatics/pub-data), a genome-scale metabolic model of an organism or community that the file does not name. It holds 26 reactions and 21 genes.

- NAD+ + NADPH <-> NADH + NADP+ in the C 00002. R00112 (NADPH+NAD+<=>NADP++NADH), encoded by BP2897. KEGG R00112.
- 2-Formylglutarate + NADH + H+ <-> (S)-2-(Hydroxymethyl)glutarate + NAD+ in the C 00001. R07985 (2-Formylglutarate+NADH+H+<=>(S)-2-(Hydroxymethyl)glutarate+NAD+), encoded by BP1169. KEGG R07985.
- L-Aspartate + NAD+ <-> Iminoaspartate + NADH + H+ in the C 00001. R07410 (L-Aspartate+NAD+<=>Iminoaspartate+NADH+H+), encoded by BP1922. KEGG R07410.
- L-Aspartate + NADP+ <-> Iminoaspartate + NADPH + H+ in the C 00002. R07407 (L-Aspartate+NADP+<=>Iminoaspartate+NADPH+H+), encoded by BP1922. KEGG R07407.
- 5-(N-Methyl-4,5-dihydro-1H-pyrrol-2-yl)pyridin-2-ol + H2O <-> 6-Hydroxypseudooxynicotine in the C 00001. R11049 (5-(N-Methyl-4,5-dihydro-1H-pyrrol-2-yl)pyridin-2-ol+H2O<=>6-Hydroxypseudooxynicotine), no gene assigned. KEGG R11049.
- N-Methylmyosmine + H2O <-> Pseudooxynicotine in the C 00001. R11176 (N-Methylmyosmine+H2O<=>Pseudooxynicotine), no gene assigned. KEGG R11176.
- NAD+ + H2O <-> AMP + Nicotinamide D-ribonucleotide in the C 00001. R00103 (NAD++H2O<=>AMP+NicotinamideD-ribonucleotide), encoded by BP3445. KEGG R00103.
- Nicotinamide D-ribonucleotide + H2O <-> Nicotinate D-ribonucleotide + Ammonia in the C 00001. R02322 (NicotinamideD-ribonucleotide+H2O<=>NicotinateD-ribonucleotide+Ammonia), encoded by BP3489. KEGG R02322.
- Nicotinate D-ribonucleotide + Diphosphate + CO2 <-> 5-Phospho-alpha-D-ribose 1-diphosphate + Quinolinate in the C 00001. R03348 (NicotinateD-ribonucleotide+Diphosphate+CO2<=>Quinolinate+5-Phospho-alpha-D-ribose1-diphosphate), encoded by BP3725. KEGG R03348.
- Nicotinate D-ribonucleotide + Orthophosphate + Diphosphate + ADP <-> 5-Phospho-alpha-D-ribose 1-diphosphate + ATP + Nicotinate + H+ + H2O in the C 00001. R01724 (NicotinateD-ribonucleotide+Diphosphate+ADP+Orthophosphate<=>Nicotinate+5-Phospho-alpha-D-ribose1-diphosphate+ATP+H2O+H+), encoded by BP3583. KEGG R01724.
- Nicotinate D-ribonucleotide + H2O <-> Nicotinate D-ribonucleoside + Orthophosphate in the C 00001. R03346 (NicotinateD-ribonucleotide+H2O<=>NicotinateD-ribonucleoside+Orthophosphate), encoded by BP1719 or BP0382. KEGG R03346.
- Nicotinate D-ribonucleotide + ATP <-> Deamino-NAD+ + Diphosphate in the C 00001. R03005 (ATP+NicotinateD-ribonucleotide<=>Diphosphate+Deamino-NAD+), encoded by BP2311. KEGG R03005.
- Deamino-NAD+ + ATP + Ammonia <-> Diphosphate + AMP + NAD+ in the C 00001. R00189 (ATP+Deamino-NAD++Ammonia<=>AMP+Diphosphate+NAD+), encoded by BP2700. KEGG R00189.
- ATP + Nicotinamide D-ribonucleotide <-> NAD+ + Diphosphate in the C 00002. R00137 (ATP+NicotinamideD-ribonucleotide<=>Diphosphate+NAD+), encoded by BP2311. KEGG R00137.
- ATP + NAD+ <-> NADP+ + ADP in the C 00001. R00104 (ATP+NAD+<=>ADP+NADP+), encoded by BP2505. KEGG R00104.
- ATP + L-Glutamine + Deamino-NAD+ + H2O <-> AMP + NAD+ + L-Glutamate + Diphosphate in the C 00002. R00257 (ATP+Deamino-NAD++L-Glutamine+H2O<=>AMP+Diphosphate+NAD++L-Glutamate), encoded by BP2700. KEGG R00257.
- H2O + Nicotinamide D-ribonucleotide <-> Orthophosphate + Nicotinamide-beta-riboside in the C 00002. R02323 (NicotinamideD-ribonucleotide+H2O<=>Nicotinamide-beta-riboside+Orthophosphate), encoded by BP0382 or BP1719. KEGG R02323.
- NADP+ + Succinate semialdehyde + H2O <-> NADPH + Succinate + H+ in the C 00001. R00714 (Succinatesemialdehyde+NADP++H2O<=>Succinate+NADPH+H+), encoded by BP1976 or BP0757 or BP3624 or BP0919. KEGG R00714.
- Succinate semialdehyde + NAD+ + H2O <-> Succinate + NADH + H+ in the C 00001. R00713 (Succinatesemialdehyde+NAD++H2O<=>Succinate+NADH+H+), encoded by BP1976 or BP0919 or BP0757. KEGG R00713.
- 2,6-Dihydroxypseudooxynicotine <-> 2,6-Dihydroxy-N-methylmyosmine + H2O in the C 00002. R07947 (2,6-Dihydroxypseudooxynicotine<=>2,6-Dihydroxy-N-methylmyosmine+H2O), no gene assigned. KEGG R07947.
- 2 Oxygen + 2 2,3,6-Trihydroxypyridine <-> 2 Hydrogen peroxide + Blue pigment in the C 00001. R07948 (22,3,6-Trihydroxypyridine+2Oxygen<=>Bluepigment+2Hydrogenperoxide), no gene assigned. KEGG R07948.
- Deamino-NAD+ + H2O <-> AMP + Nicotinate D-ribonucleotide in the C 00002. R03004 (Deamino-NAD++H2O<=>AMP+NicotinateD-ribonucleotide), encoded by BP3445. KEGG R03004.
- Maleic acid <-> Fumarate in the C 00001. R01087 (Maleicacid<=>Fumarate), encoded by BP0579. KEGG R01087.
- Methylitaconate <-> 2,3-Dimethylmaleate in the C 00001. R03070 (Methylitaconate<=>2,3-Dimethylmaleate), encoded by BP2370 or BP0922. KEGG R03070.
- 6-Hydroxynicotinate + Oxygen + NADH + H+ <-> 2,5-Dihydroxypyridine + CO2 + NAD+ + H2O in the C 00001. R08764 (6-Hydroxynicotinate+NADH+Oxygen+H+<=>2,5-Dihydroxypyridine+NAD++CO2+H2O), encoded by BP1954. KEGG R08764.
- 2,5-Dihydroxypyridine + Oxygen <-> N-Formylmaleamic acid in the C 00001. R09125 (2,5-Dihydroxypyridine+Oxygen<=>N-Formylmaleamicacid), encoded by BP0581. KEGG R09125.